Cardiolipin Biosynthesis CL(i-14:0/15:0/17:0/i-19:0) (SMP0312144)

Organism: Mus musculus
Category: Metabolite Pathway / Metabolic

Summary
Cardiolipin (CL) is an important component of the inner mitochondrial membrane where it constitutes about 20% of the total lipid composition. It is essential for the optimal function of numerous enzymes that are involved in mitochondrial energy metabolism (Wikipedia). Cardiolipin biosynthesis occurs mainly in the mitochondria, but there also exists an alternative synthesis route for CDP-diacylglycerol that takes place in the endoplasmic reticulum. This second route may supplement this pathway. All membrane-localized enzymes are coloured dark green in the image. First, dihydroxyacetone phosphate (or glycerone phosphate) from glycolysis is used by the cytosolic enzyme glycerol-3-phosphate dehydrogenase [NAD(+)] to synthesize sn-glycerol 3-phosphate. Second, the mitochondrial outer membrane enzyme glycerol-3-phosphate acyltransferase esterifies an acyl-group to the sn-1 position of sn-glycerol 3-phosphate to form 1-acyl-sn-glycerol 3-phosphate (lysophosphatidic acid or LPA). Third, the enzyme 1-acyl-sn-glycerol-3-phosphate acyltransferase converts LPA into phosphatidic acid (PA or 1,2-diacyl-sn-glycerol 3-phosphate) by esterifying an acyl-group to the sn-2 position of the glycerol backbone. PA is then transferred to the inner mitochondrial membrane to continue cardiolipin synthesis. Fourth, magnesium-dependent phosphatidate cytidylyltransferase catalyzes the conversion of PA into CDP-diacylglycerol. Fifth, CDP-diacylglycerol--glycerol-3-phosphate 3-phosphatidyltransferase synthesizes phosphatidylglycerophosphate (PGP). Sixth, phosphatidylglycerophosphatase and protein-tyrosine phosphatase dephosphorylates PGP to form phosphatidylglycerol (PG). Last, cardiolipin synthase catalyzes the synthesis of cardiolipin by transferring a phosphatidyl group from a second CDP-diacylglycerol to PG. It requires a divalent metal cation cofactor.

References
PMID 3027100, PMID 3755721, PMID 3015943, PMID 1721057, PMID 16682971, PMID 16141072